Valine, leucine and isoleucine biosynthesis in Laribacter hongkongensis DSM 14985
Subsystem of 1122157.5 (emmamglass/ProbioticsAndWomensHealth), a genome-scale metabolic model of Laribacter hongkongensis DSM 14985. It holds 17 reactions and 10 genes.
The model file names no subsystems; reactions are grouped by the subsystem or pathway that their identifiers have in BiGG, VMH, KEGG or MetaCyc, so a group may be only a fragment of its pathway.
The model names genes by KEGG entries, such as lhk:LHK_02491. These are probably homologs, not this organism's own genes.

1. Valine--Pyruvate Aminotransferase, EC 2.6.1.66
   L-Valine + Pyruvate <=> 3-Methyl-2-oxobutanoate + L-Alanine  (cytosol)
   Genes: lhk:LHK_02491

2. 2-Isopropylmalate Synthase, EC 2.3.3.13, 4.1.3.12
   H2O + Acetyl-CoA + 3-Methyl-2-oxobutanoate => 2-Isopropylmalate + CoA + H+  (cytosol)
   Genes: lhk:LHK_00128

3. Isopropylmalate Isomerase, EC 4.2.1.33
   2-Isopropylmalate <=> 2-Isopropylmaleate + H2O  (cytosol)
   Genes: lhk:LHK_00701 or lhk:LHK_00704

4. Isopropylmalate Isomerase, EC 4.2.1.33
   3-Isopropylmalate <=> H2O + 2-Isopropylmaleate  (cytosol)
   Genes: lhk:LHK_00701 or lhk:LHK_00704

5. (2R,3S)-3-isopropylmalate:NAD+ oxidoreductase, EC 1.1.1.85
   3-Isopropylmalate + NAD <=> 2-isopropyl-3-oxosuccinate + NADH + H+  (cytosol)
   Genes: lhk:LHK_01242

6. Dihydroxy-Acid Dehydratase, EC 4.2.1.9
   2,3-Dihydroxy-3-methylvalerate => H2O + 3MOP  (cytosol)
   Genes: lhk:LHK_02244

7. (S)-2-acetolactate pyruvate-lyase (carboxylating), EC 2.2.1.6, 4.1.3.18
   2 Pyruvate + H+ => CO2 + (2S)-2-hydroxy-2-methyl-3-oxobutanoate  (cytosol)
   Genes: lhk:LHK_00156 or rub:GBA63_11955 or lhk:LHK_00157

8. (R)-2,3-Dihydroxy-3-methylbutanoate:NADP+ oxidoreductase (isomerizing), EC 1.1.1.86
   NADPH + H+ + (2S)-2-hydroxy-2-methyl-3-oxobutanoate <=> NADP + (2R)-2,3-dihydroxy-3-methylbutanoate  (cytosol)
   Genes: lhk:LHK_00158

9. (R)-2,3-Dihydroxy-3-methylbutanoate hydro-lyase, EC 4.2.1.9
   (2R)-2,3-dihydroxy-3-methylbutanoate => H2O + 3-Methyl-2-oxobutanoate  (cytosol)
   Genes: lhk:LHK_02244

10. (S)-2-Acetolactate methylmutase, EC 1.1.1.86, 5.4.99.3
   (2S)-2-hydroxy-2-methyl-3-oxobutanoate <=> 2-Oxo-3-hydroxyisovalerate  (cytosol)
   Genes: lhk:LHK_00158

11. (R)-2,3-Dihydroxy-3-methylbutanoate:NADP+ oxidoreductase, EC 1.1.1.86
   NADP + 2,3-Dihydroxy-isovalerate <=> NADPH + H+ + 2-Oxo-3-hydroxyisovalerate  (cytosol)
   Genes: lhk:LHK_00158

12. (R)-2-Methylmalate Hydro-Lyase, EC 4.2.1.35
   D-Citramalate <=> H2O + Citraconate  (cytosol)
   Genes: lhk:LHK_00701 or lhk:LHK_00704

13. 2-methylmaleate hydratase
   Citraconate + H2O <=> D-erythro-3-Methylmalate  (cytosol)
   Genes: lhk:LHK_00701 or lhk:LHK_00704

14. (2R,3S)-3-methylmalate:NAD+ oxidoreductase, EC 1.1.1.85
   D-erythro-3-Methylmalate + NAD => NADH + CO2 + 2-Oxobutyrate  (cytosol)
   Genes: lhk:LHK_01242

15. Acetolactate Synthase, EC 2.2.1.6
   Pyruvate + H+ + 2-Oxobutyrate <=> CO2 + 2-Aceto-2-hydroxybutanoate  (cytosol)
   Genes: lhk:LHK_00156 or rub:GBA63_11955 or lhk:LHK_00157

16. (S)-2-Aceto-2-hydroxybutanoate:NADP+ oxidoreductase (isomerizing), EC 1.1.1.86, 5.4.99.3
   2-Aceto-2-hydroxybutanoate <=> (R)-3-Hydroxy-3-methyl-2-oxopentanoate  (cytosol)
   Genes: lhk:LHK_00158

17. (R)-2,3-Dihydroxy-3-methylpentanoate:NADP+ oxidoreductase, EC 1.1.1.86
   NADP + 2,3-Dihydroxy-3-methylvalerate <=> NADPH + H+ + (R)-3-Hydroxy-3-methyl-2-oxopentanoate  (cytosol)
   Genes: lhk:LHK_00158